One subsystem of Path2Models BMID000000141206, a genome-scale metabolic model of Bacillus subtilis subsp. spizizenii (strain ATCC 23059 / NRRL B-14472 / W23): 5 reactions and 7 genes.
The model assigns no subsystems; reactions are grouped by the KEGG pathway of their KEGG reaction, so a group may be only a fragment of its pathway. Arrows are two-way because the pipeline did not curate directions.

1. 5,10-Methylenetetrahydrofolate:glycine hydroxymethyltransferase, EC 2.1.2.1
   (6R)-5,10-methylenetetrahydrofolate + H2O + glycine ⇌ L-serine + (6S)-5,6,7,8-tetrahydrofolate  (intracellular)
   Genes: BSUW23_18210 or BSUW23_12165

2. (5-Glutamyl)-peptide:amino-acid 5-glutamyltransferase, EC 2.3.2.2
   H2O + gamma-Glutamyl-beta-cyanoalanine ⇌ H(+) + 3-cyano-L-alaninate + L-glutamate  (intracellular)
   Genes: BSUW23_09795 or BSUW23_17730

3. gamma-Glutamyl-beta-aminopropiononitrile amidohydrolase, EC 2.3.2.2
   H2O + gamma-glutamyl-beta-aminopropiononitrile ⇌ β-aminopropionitrile + L-glutamate  (intracellular)
   Genes: BSUW23_09795 or BSUW23_17730

4. L-Asparagine amidohydrolase, EC 3.5.1.1, 3.5.1.38, 3.5.5.4
   NH4(+) + L-aspartate(1-) ⇌ L-asparagine zwitterion + H2O  (intracellular)
   Genes: BSUW23_11585 or BSUW23_05470 or BSUW23_14810

5. L-aspartate:ammonia ligase (AMP-forming), EC 6.3.1.1, 6.3.5.4
   H(+) + diphosphate(3-) + AMP + L-asparagine zwitterion ⇌ NH4(+) + ATP + L-aspartate(1-)  (intracellular)
   Genes: BSUW23_05470 or BSUW23_11585 or BSUW23_14810

Subsystem: Cyanoamino acid metabolism